iGC535_HCO3High (abzuniga22/gem3): Amino sugar and nucleotide sugar metabolism
Organism: Nitrosomonas europaea
5 reactions and 4 genes.

1. Glucosamine-1-phosphate N-acetyltransferase, EC 2.3.1.157, 2.3.1.4
   Acetyl-CoA + D-Glucosamine 1-phosphate -> N-Acetyl-D-glucosamine 1-phosphate + CoA + H+  (cytosol)
   Genes: ALW85_RS01080

2. UDP-N-acetylglucosamine diphosphorylase, EC 2.7.7.23
   N-Acetyl-D-glucosamine 1-phosphate + H+ + UTP -> Diphosphate + UDP-N-acetyl-D-glucosamine  (cytosol)
   Genes: ALW85_RS01080

3. UDP-N-acetylglucosamine 2-epimerase, EC 5.1.3.14
   UDP-N-acetyl-D-glucosamine <-> UDP-N-acetyl-D-mannosamine  (cytosol)
   Genes: (ALW85_RS02565) or (ALW85_RS11750)

4. UDP-N-acetyl-D-glucosamine 2-epimerase (Hydrolysis), EC 3.2.1.183, 5.1.3.14, 5.1.3.7
   H2O + UDP-N-acetyl-D-glucosamine <-> N-Acetyl-D-mannosamine + H+ + UDP  (cytosol)
   Genes: (ALW85_RS02565) or (ALW85_RS11750)

5. UDPglucose 6-dehydrogenase, EC 1.1.1.22
   H2O + 2 NAD+ + UDPglucose -> 3 H+ + 2 NADH + UDP-D-glucuronate  (cytosol)
   Genes: ALW85_RS07015